Butirosin and neomycin biosynthesis in Shewanella baltica BA175
Subsystem of Path2Models BMID000000142192, a genome-scale metabolic model of Shewanella baltica BA175. It holds 3 reactions and 2 genes.
The model assigns no subsystems; reactions are grouped by the KEGG pathway of their KEGG reaction, so a group may be only a fragment of its pathway. Arrows are two-way because the pipeline did not curate directions.

- H(+) + beta-D-glucose 6-phosphate(2-) + ADP <-> ATP + D-glucopyranose in the intracellular. ATP:D-glucose 6-phosphotransferase (EC 2.7.1.1, 2.7.1.2), encoded by Sbal175_2930.
- 2 H(+) + NADH(2-) + flavin mononucleotide <-> FMNH2 + NAD(+) in the intracellular. FMNH2:NAD+ oxidoreductase (EC 1.5.1.-, 1.5.1.29, 1.5.1.39, 1.5.1.41, 1.5.1.42), encoded by Sbal175_3781.
- 2 H(+) + flavin mononucleotide + NADPH <-> FMNH2 + NADP(+) in the intracellular. FMNH2:NADP+ oxidoreductase (EC 1.5.1.-, 1.5.1.29, 1.5.1.38, 1.5.1.39), encoded by Sbal175_3781.